AGORA2 Escherichia coli O157 str NCCP15738: Fatty acid synthesis
Organism: Escherichia coli O157 str NCCP15738
127 reactions and 11 genes.

1. 2-methylpropionyl-ACPmalonyl-[acyl-carrier-protein] C-acyltransferase (decarboxylating) (3OAS2M3), EC 2.3.1.41
   2-methylpropionyl-ACP,isobutyryl-ACP + H+ + Malonyl-[acyl-carrier protein] => 4-methyl-3-oxo-pentanoyl-ACP + acyl carrier protein + CO2  (cytosol)
   Genes: D834_RS0116495 and D834_RS0116475

2. 4-methyl-3-oxo-pentanoyl-ACPNADP+ oxidoreductase (3OAR4M5), EC 1.1.1.100
   4-methyl-3-oxo-pentanoyl-ACP + H+ + NADPH <=> 4-methyl-3-hydroxy-pentanoyl-ACP + NADP+  (cytosol)
   Genes: D834_RS0116485 or D834_RS0119510 or D834_RS0115100

3. 3-methylbutanoyl-ACPmalonyl-[acyl-carrier-protein] C-acyltransferase (decarboxylating) (3OAS3M4), EC 2.3.1.41
   3-methylbutanoyl-ACP,isovaleryl-ACP + H+ + Malonyl-[acyl-carrier protein] => 5-methyl-3-oxo-hexanoyl-ACP + acyl carrier protein + CO2  (cytosol)
   Genes: D834_RS0116495 and D834_RS0116475

4. 5-methyl-3-oxo-hexanoyl-ACPNADP+ oxidoreductase (3OAR5M6), EC 1.1.1.100
   5-methyl-3-oxo-hexanoyl-ACP + H+ + NADPH <=> 5-methyl-3-hydroxy-hexanoyl-ACP + NADP+  (cytosol)
   Genes: D834_RS0115100 or D834_RS0116485 or D834_RS0119510

5. 5-methyl-3-hydroxy-hexanoyl-ACP hydro-lyase (3HAD5M6), EC 4.2.1.59
   5-methyl-3-hydroxy-hexanoyl-ACP => 5-methyl-trans-hex-2-enoyl-ACP + H2O  (cytosol)

6. 5-methyl-trans-hex-2-enoyl-ACPNAD+ oxidoreductase (A-specific) (EAR5M6x), EC 1.3.1.9
   5-methyl-trans-hex-2-enoyl-ACP + H+ + NADH => 5-methyl-hexanoyl-ACP + NAD+  (cytosol)
   Genes: D834_RS0102440

7. 5-methyl-hexanoyl-ACPmalonyl-[acyl-carrier-protein] C-acyltransferase (decarboxylating) (3OAS5M6), EC 2.3.1.41
   5-methyl-hexanoyl-ACP + H+ + Malonyl-[acyl-carrier protein] => 7-methyl-3-oxo-octanoyl-ACP + acyl carrier protein + CO2  (cytosol)
   Genes: D834_RS0116475 and D834_RS0116495

8. 7-methyl-3-oxo-octanoyl-ACPNADP+ oxidoreductase (3OAR7M8), EC 1.1.1.100
   7-methyl-3-oxo-octanoyl-ACP + H+ + NADPH <=> 7-methyl-3-hydroxy-octanoyl-ACP + NADP+  (cytosol)
   Genes: D834_RS0116485 or D834_RS0119510 or D834_RS0115100

9. 7-methyl-3-hydroxy-octanoyl-ACP hydro-lyase (3HAD7M8), EC 4.2.1.59
   7-methyl-3-hydroxy-octanoyl-ACP => 7-methyl-trans-oct-2-enoyl-ACP + H2O  (cytosol)

10. 7-methyl-trans-oct-2-enoyl-ACPNAD+ oxidoreductase (A-specific) (EAR7M8x), EC 1.3.1.9
   7-methyl-trans-oct-2-enoyl-ACP + H+ + NADH => 7-methyl-octanoyl-ACP + NAD+  (cytosol)
   Genes: D834_RS0102440

11. 7-methyl-octanoyl-ACPmalonyl-[acyl-carrier-protein] C-acyltransferase (decarboxylating) (3OAS7M8), EC 2.3.1.41
   7-methyl-octanoyl-ACP + H+ + Malonyl-[acyl-carrier protein] => 9-methyl-3-oxo-decanoyl-ACP + acyl carrier protein + CO2  (cytosol)
   Genes: D834_RS0116495 and D834_RS0116475

12. 9-methyl-3-oxo-decanoyl-ACPNADP+ oxidoreductase (3OAR9M10), EC 1.1.1.100
   9-methyl-3-oxo-decanoyl-ACP + H+ + NADPH <=> 9-methyl-3-hydroxy-decanoyl-ACP + NADP+  (cytosol)
   Genes: D834_RS0115100 or D834_RS0119510 or D834_RS0116485

13. 9-methyl-3-hydroxy-decanoyl-ACP hydro-lyase (3HAD9M10), EC 4.2.1.59
   9-methyl-3-hydroxy-decanoyl-ACP => 9-methyl-trans-dec-2-enoyl-ACP + H2O  (cytosol)

14. 9-methyl-trans-dec-2-enoyl-ACPNAD+ oxidoreductase (A-specific) (EAR9M10x), EC 1.3.1.9
   9-methyl-trans-dec-2-enoyl-ACP + H+ + NADH => 9-methyl-decanoyl-ACP + NAD+  (cytosol)
   Genes: D834_RS0102440

15. 9-methyl-decanoyl-ACPmalonyl-[acyl-carrier-protein] C-acyltransferase (decarboxylating) (3OAS9M10), EC 2.3.1.41
   9-methyl-decanoyl-ACP + H+ + Malonyl-[acyl-carrier protein] => 11-methyl-3-oxo-dodecanoyl-ACP + acyl carrier protein + CO2  (cytosol)
   Genes: D834_RS0116495 and D834_RS0116475

16. 11-methyl-3-oxo-dodecanoyl-ACPNADP+ oxidoreductase (3OAR11M12), EC 1.1.1.100
   11-methyl-3-oxo-dodecanoyl-ACP + H+ + NADPH <=> 11-methyl-3-hydroxy-dodecanoyl-ACP + NADP+  (cytosol)
   Genes: D834_RS0115100 or D834_RS0119510 or D834_RS0116485

17. 11-methyl-3-hydroxy-dodecanoyl-ACP hydro-lyase (3HAD11M12), EC 4.2.1.59
   11-methyl-3-hydroxy-dodecanoyl-ACP => 11-methyl-trans-dodec-2-enoyl-ACP + H2O  (cytosol)

18. 11-methyl-trans-dodec-2-enoyl-ACPNAD+ oxidoreductase (A-specific) (EAR11M12x), EC 1.3.1.9
   11-methyl-trans-dodec-2-enoyl-ACP + H+ + NADH => 11-methyl-dodecanoyl-ACP + NAD+  (cytosol)
   Genes: D834_RS0102440

19. 11-methyl-dodecanoyl-ACPmalonyl-[acyl-carrier-protein] C-acyltransferase (decarboxylating) (3OAS11M12), EC 2.3.1.41
   11-methyl-dodecanoyl-ACP + H+ + Malonyl-[acyl-carrier protein] => 13-methyl-3-oxo-tetra-decanoyl-ACP + acyl carrier protein + CO2  (cytosol)
   Genes: D834_RS0116475 and D834_RS0116495

20. 13-methyl-3-oxo-tetra-decanoyl-ACPNADP+ oxidoreductase (3OAR13M14), EC 1.1.1.100
   13-methyl-3-oxo-tetra-decanoyl-ACP + H+ + NADPH <=> 13-methyl-3-hydroxy-tetra-decanoyl-ACP + NADP+  (cytosol)
   Genes: D834_RS0115100 or D834_RS0116485 or D834_RS0119510

21. 13-methyl-3-hydroxy-tetra-decanoyl-ACP hydro-lyase (3HAD13M14), EC 4.2.1.59
   13-methyl-3-hydroxy-tetra-decanoyl-ACP => 13-methyl-trans-tetra-dec-2-enoyl-ACP + H2O  (cytosol)

22. 13-methyl-trans-tetra-dec-2-enoyl-ACPNAD+ oxidoreductase (A-specific) (EAR13M14x), EC 1.3.1.9
   13-methyl-trans-tetra-dec-2-enoyl-ACP + H+ + NADH => 13-methyl-tetra-decanoyl-ACP + NAD+  (cytosol)
   Genes: D834_RS0102440

23. 13-methyl-tetra-decanoyl-ACPmalonyl-[acyl-carrier-protein] C-acyltransferase (decarboxylating) (3OAS13M14), EC 2.3.1.41
   13-methyl-tetra-decanoyl-ACP + H+ + Malonyl-[acyl-carrier protein] => 15-methyl-3-oxo-hexa-decanoyl-ACP + acyl carrier protein + CO2  (cytosol)
   Genes: D834_RS0116495 and D834_RS0116475

24. 15-methyl-3-oxo-hexa-decanoyl-ACPNADP+ oxidoreductase (3OAR15M16), EC 1.1.1.100
   15-methyl-3-oxo-hexa-decanoyl-ACP + H+ + NADPH <=> 15-methyl-3-hydroxy-hexa-decanoyl-ACP + NADP+  (cytosol)
   Genes: D834_RS0115100 or D834_RS0119510 or D834_RS0116485

25. 15-methyl-3-hydroxy-hexa-decanoyl-ACP hydro-lyase (3HAD15M16), EC 4.2.1.59
   15-methyl-3-hydroxy-hexa-decanoyl-ACP => 15-methyl-trans-hexa-dec-2-enoyl-ACP + H2O  (cytosol)

26. 15-methyl-trans-hexa-dec-2-enoyl-ACPNAD+ oxidoreductase (A-specific) (EAR15M16x), EC 1.3.1.9
   15-methyl-trans-hexa-dec-2-enoyl-ACP + H+ + NADH => 15-methyl-hexa-decanoyl-ACP + NAD+  (cytosol)
   Genes: D834_RS0102440

27. 4-methyl-3-oxo-hexanoyl-ACPmalonyl-[acyl-carrier-protein] C-acyltransferase (decarboxylating) (3OAS4M3O6), EC 2.3.1.41
   2-methylbutanoyl-ACP,2-methylbutyryl-ACP + H+ + Malonyl-[acyl-carrier protein] => 4-methyl-3-oxo-hexanoyl-ACP + acyl carrier protein + CO2  (cytosol)
   Genes: D834_RS0116495 and D834_RS0116475

28. 4-methyl-3-oxo-hexanoyl-ACPNADP+ oxidoreductase (3OAR4M6), EC 1.1.1.100
   4-methyl-3-oxo-hexanoyl-ACP + H+ + NADPH <=> 4-methyl-3-hydroxy-hexanoyl-ACP + NADP+  (cytosol)
   Genes: D834_RS0116485 or D834_RS0119510 or D834_RS0115100

29. 4-methyl-3-hydroxy-hexanoyl-ACP hydro-lyase (3HAD4M6), EC 4.2.1.59
   4-methyl-3-hydroxy-hexanoyl-ACP => 4-methyl-trans-hex-2-enoyl-ACP + H2O  (cytosol)

30. 4-methyl-trans-hex-2-enoyl-ACPNAD+ oxidoreductase (A-specific) (EAR4M6x), EC 1.3.1.9
   4-methyl-trans-hex-2-enoyl-ACP + H+ + NADH => 4-methyl-hexanoyl-ACP + NAD+  (cytosol)
   Genes: D834_RS0102440

31. 4-methyl-hexanoyl-ACPmalonyl-[acyl-carrier-protein] C-acyltransferase (decarboxylating) (3OAS4M6), EC 2.3.1.41
   4-methyl-hexanoyl-ACP + H+ + Malonyl-[acyl-carrier protein] => 6-methyl-3-oxo-octanoyl-ACP + acyl carrier protein + CO2  (cytosol)
   Genes: D834_RS0116495 and D834_RS0116475

32. 6-methyl-3-oxo-octanoyl-ACPNADP+ oxidoreductase (3OAR6M8), EC 1.1.1.100
   6-methyl-3-oxo-octanoyl-ACP + H+ + NADPH <=> 6-methyl-3-hydroxy-octanoyl-ACP + NADP+  (cytosol)
   Genes: D834_RS0119510 or D834_RS0116485 or D834_RS0115100

33. 6-methyl-3-hydroxy-octanoyl-ACP hydro-lyase (3HAD6M8), EC 4.2.1.59
   6-methyl-3-hydroxy-octanoyl-ACP => 6-methyl-trans-oct-2-enoyl-ACP + H2O  (cytosol)

34. 6-methyl-trans-oct-2-enoyl-ACPNAD+ oxidoreductase (A-specific) (EAR6M8x), EC 1.3.1.9
   6-methyl-trans-oct-2-enoyl-ACP + H+ + NADH => 6-methyl-octanoyl-ACP + NAD+  (cytosol)
   Genes: D834_RS0102440

35. 6-methyl-octanoyl-ACPmalonyl-[acyl-carrier-protein] C-acyltransferase (decarboxylating) (3OAS6M8), EC 2.3.1.41
   6-methyl-octanoyl-ACP + H+ + Malonyl-[acyl-carrier protein] => 8-methyl-3-oxo-decanoyl-ACP + acyl carrier protein + CO2  (cytosol)
   Genes: D834_RS0116495 and D834_RS0116475

36. 8-methyl-3-oxo-decanoyl-ACPNADP+ oxidoreductase (3OAR8M10), EC 1.1.1.100
   8-methyl-3-oxo-decanoyl-ACP + H+ + NADPH <=> 8-methyl-3-hydroxy-decanoyl-ACP + NADP+  (cytosol)
   Genes: D834_RS0115100 or D834_RS0116485 or D834_RS0119510

37. 8-methyl-3-hydroxy-decanoyl-ACP hydro-lyase (3HAD8M10), EC 4.2.1.59
   8-methyl-3-hydroxy-decanoyl-ACP => 8-methyl-trans-dec-2-enoyl-ACP + H2O  (cytosol)

38. 8-methyl-trans-dec-2-enoyl-ACPNAD+ oxidoreductase (A-specific) (EAR8M10x), EC 1.3.1.9
   8-methyl-trans-dec-2-enoyl-ACP + H+ + NADH => 8-methyl-decanoyl-ACP + NAD+  (cytosol)
   Genes: D834_RS0102440

39. 8-methyl-decanoyl-ACPmalonyl-[acyl-carrier-protein] C-acyltransferase (decarboxylating) (3OAS8M10), EC 2.3.1.41
   8-methyl-decanoyl-ACP + H+ + Malonyl-[acyl-carrier protein] => 10-methyl-3-oxo-dodecanoyl-ACP + acyl carrier protein + CO2  (cytosol)
   Genes: D834_RS0116495 and D834_RS0116475

40. 10-methyl-3-oxo-dodecanoyl-ACPNADP+ oxidoreductase (3OAR10M12), EC 1.1.1.100
   10-methyl-3-oxo-dodecanoyl-ACP + H+ + NADPH <=> 10-methyl-3-hydroxy-dodecanoyl-ACP + NADP+  (cytosol)
   Genes: D834_RS0115100 or D834_RS0116485 or D834_RS0119510

41. 10-methyl-3-hydroxy-dodecanoyl-ACP hydro-lyase (3HAD10M12), EC 4.2.1.59
   10-methyl-3-hydroxy-dodecanoyl-ACP => 10-methyl-trans-dodec-2-enoyl-ACP + H2O  (cytosol)

42. 10-methyl-trans-dodec-2-enoyl-ACPNAD+ oxidoreductase (A-specific) (EAR10M12x), EC 1.3.1.9
   10-methyl-trans-dodec-2-enoyl-ACP + H+ + NADH => 10-methyl-dodecanoyl-ACP + NAD+  (cytosol)
   Genes: D834_RS0102440

43. 10-methyl-dodecanoyl-ACPmalonyl-[acyl-carrier-protein] C-acyltransferase (decarboxylating) (3OAS10M12), EC 2.3.1.41
   10-methyl-dodecanoyl-ACP + H+ + Malonyl-[acyl-carrier protein] => 12-methyl-3-oxo-tetra-decanoyl-ACP + acyl carrier protein + CO2  (cytosol)
   Genes: D834_RS0116475 and D834_RS0116495

44. 12-methyl-3-oxo-tetra-decanoyl-ACPNADP+ oxidoreductase (3OAR12M14), EC 1.1.1.100
   12-methyl-3-oxo-tetra-decanoyl-ACP + H+ + NADPH <=> 12-methyl-3-hydroxy-tetra-decanoyl-ACP + NADP+  (cytosol)
   Genes: D834_RS0115100 or D834_RS0119510 or D834_RS0116485

45. 12-methyl-3-hydroxy-tetra-decanoyl-ACP hydro-lyase (3HAD12M14), EC 4.2.1.59
   12-methyl-3-hydroxy-tetra-decanoyl-ACP => 12-methyl-trans-tetra-dec-2-enoyl-ACP + H2O  (cytosol)

46. 12-methyl-trans-tetra-dec-2-enoyl-ACPNAD+ oxidoreductase (A-specific) (EAR12M14x), EC 1.3.1.9
   12-methyl-trans-tetra-dec-2-enoyl-ACP + H+ + NADH => 12-methyl-tetra-decanoyl-ACP + NAD+  (cytosol)
   Genes: D834_RS0102440

47. 12-methyl-tetra-decanoyl-ACPmalonyl-[acyl-carrier-protein] C-acyltransferase (decarboxylating) (3OAS12M14), EC 2.3.1.41
   12-methyl-tetra-decanoyl-ACP + H+ + Malonyl-[acyl-carrier protein] => 14-methyl-3-oxo-hexa-decanoyl-ACP + acyl carrier protein + CO2  (cytosol)
   Genes: D834_RS0116475 and D834_RS0116495

48. 14-methyl-3-oxo-hexa-decanoyl-ACPNADP+ oxidoreductase (3OAR14M16), EC 1.1.1.100
   14-methyl-3-oxo-hexa-decanoyl-ACP + H+ + NADPH <=> 14-methyl-3-hydroxy-hexa-decanoyl-ACP + NADP+  (cytosol)
   Genes: D834_RS0115100 or D834_RS0119510 or D834_RS0116485

49. 14-methyl-3-hydroxy-hexa-decanoyl-ACP hydro-lyase (3HAD14M16), EC 4.2.1.59
   14-methyl-3-hydroxy-hexa-decanoyl-ACP => 14-methyl-trans-hexa-dec-2-enoyl-ACP + H2O  (cytosol)

50. 14-methyl-trans-hexa-dec-2-enoyl-ACPNAD+ oxidoreductase (A-specific) (EAR14M16x), EC 1.3.1.9
   14-methyl-trans-hexa-dec-2-enoyl-ACP + H+ + NADH => 14-methyl-hexa-decanoyl-ACP + NAD+  (cytosol)
   Genes: D834_RS0102440

51. 10-methyl-trans-undec-2-enoyl-ACPNAD+ oxidoreductase (A-specific) (EAR10M11x), EC 1.3.1.9
   10-methyl-trans-undec-2-enoyl-ACP + H+ + NADH => 10-methyl-undecanoyl-ACP + NAD+  (cytosol)
   Genes: D834_RS0102440

52. 10-methyl-undecanoyl-ACPmalonyl-[acyl-carrier-protein] C-acyltransferase (decarboxylating) (3OAS10M11), EC 2.3.1.41
   10-methyl-undecanoyl-ACP + H+ + Malonyl-[acyl-carrier protein] => 12-methyl-3-oxo-tridecanoyl-ACP + acyl carrier protein + CO2  (cytosol)
   Genes: D834_RS0116475 and D834_RS0116495

53. 12-methyl-3-oxo-tridecanoyl-ACPNADP+ oxidoreductase (3OAR12M13), EC 1.1.1.100
   12-methyl-3-oxo-tridecanoyl-ACP + H+ + NADPH <=> 12-methyl-3-hydroxy-tridecanoyl-ACP + NADP+  (cytosol)
   Genes: D834_RS0119510 or D834_RS0116485 or D834_RS0115100

54. 12-methyl-trans-tridec-2-enoyl-ACPNAD+ oxidoreductase (A-specific) (EAR12M13x), EC 1.3.1.9
   12-methyl-trans-tridec-2-enoyl-ACP + H+ + NADH => 12-methyl-tridecanoyl-ACP + NAD+  (cytosol)
   Genes: D834_RS0102440

55. 12-methyl-tridecanoyl-ACPmalonyl-[acyl-carrier-protein] C-acyltransferase (decarboxylating) (3OAS12M13), EC 2.3.1.41
   12-methyl-tridecanoyl-ACP + H+ + Malonyl-[acyl-carrier protein] => 14-methyl-3-oxo-pentadecanoyl-ACP + acyl carrier protein + CO2  (cytosol)
   Genes: D834_RS0116475 and D834_RS0116495

56. 14-methyl-3-oxo-pentadecanoyl-ACPNADP+ oxidoreductase (3OAR14M15), EC 1.1.1.100
   14-methyl-3-oxo-pentadecanoyl-ACP + H+ + NADPH <=> 14-methyl-3-hydroxy-pentadecanoyl-ACP + NADP+  (cytosol)
   Genes: D834_RS0115100 or D834_RS0119510 or D834_RS0116485

57. 14-methyl-trans-pentadec-2-enoyl-ACPNAD+ oxidoreductase (A-specific) (EAR14M15x), EC 1.3.1.9
   14-methyl-trans-pentadec-2-enoyl-ACP + H+ + NADH => 14-methyl-pentadecanoyl-ACP + NAD+  (cytosol)
   Genes: D834_RS0102440

58. 4-methyl-trans-pent-2-enoyl-ACPNAD+ oxidoreductase (A-specific) (EAR4M5x), EC 1.3.1.9
   4-methyl-trans-pent-2-enoyl-ACP + H+ + NADH => 4-methyl-pentanoyl-ACP + NAD+  (cytosol)
   Genes: D834_RS0102440

59. 4-methyl-pentanoyl-ACPmalonyl-[acyl-carrier-protein] C-acyltransferase (decarboxylating) (3OAS4M5), EC 2.3.1.41
   4-methyl-pentanoyl-ACP + H+ + Malonyl-[acyl-carrier protein] => 6-methyl-3-oxo-heptanoyl-ACP + acyl carrier protein + CO2  (cytosol)
   Genes: D834_RS0116495 and D834_RS0116475

60. 6-methyl-3-oxo-heptanoyl-ACPNADP+ oxidoreductase (3OAR6M7), EC 1.1.1.100
   6-methyl-3-oxo-heptanoyl-ACP + H+ + NADPH <=> 6-methyl-3-hydroxy-heptanoyl-ACP + NADP+  (cytosol)
   Genes: D834_RS0116485 or D834_RS0119510 or D834_RS0115100

61. 6-methyl-trans-hept-2-enoyl-ACPNAD+ oxidoreductase (A-specific) (EAR6M7x), EC 1.3.1.9
   6-methyl-trans-hept-2-enoyl-ACP + H+ + NADH => 6-methyl-heptanoyl-ACP + NAD+  (cytosol)
   Genes: D834_RS0102440

62. 6-methyl-heptanoyl-ACPmalonyl-[acyl-carrier-protein] C-acyltransferase (decarboxylating) (3OAS6M7), EC 2.3.1.41
   6-methyl-heptanoyl-ACP + H+ + Malonyl-[acyl-carrier protein] => 8-methyl-3-oxo-nonanoyl-ACP + acyl carrier protein + CO2  (cytosol)
   Genes: D834_RS0116495 and D834_RS0116475

63. 8-methyl-3-oxo-nonanoyl-ACPNADP+ oxidoreductase (3OAR8M9), EC 1.1.1.100
   8-methyl-3-oxo-nonanoyl-ACP + H+ + NADPH <=> 8-methyl-3-hydroxy-nonanoyl-ACP + NADP+  (cytosol)
   Genes: D834_RS0116485 or D834_RS0119510 or D834_RS0115100

64. 8-methyl-trans-non-2-enoyl-ACPNAD+ oxidoreductase (A-specific) (EAR8M9x), EC 1.3.1.9
   8-methyl-trans-non-2-enoyl-ACP + H+ + NADH => 8-methyl-nonanoyl-ACP + NAD+  (cytosol)
   Genes: D834_RS0102440

65. 8-methyl-nonanoyl-ACPmalonyl-[acyl-carrier-protein] C-acyltransferase (decarboxylating) (3OAS8M9), EC 2.3.1.41
   8-methyl-nonanoyl-ACP + H+ + Malonyl-[acyl-carrier protein] => 10-methyl-3-oxo-undecanoyl-ACP + acyl carrier protein + CO2  (cytosol)
   Genes: D834_RS0116475 and D834_RS0116495

66. 10-methyl-3-oxo-undecanoyl-ACPNADP+ oxidoreductase (3OAR10M11), EC 1.1.1.100
   10-methyl-3-oxo-undecanoyl-ACP + H+ + NADPH <=> 10-methyl-3-hydroxy-undecanoyl-ACP + NADP+  (cytosol)
   Genes: D834_RS0115100 or D834_RS0116485 or D834_RS0119510

67. 3-hydroxyacyl-CoA dehydratase (3-hydroxyisobutyryl-CoA) (ECOAH12), EC 4.2.1.17
   2-Methylprop-2-enoyl-CoA + H2O => (S)-3-Hydroxyisobutyryl-CoA  (cytosol)
   Genes: D834_RS0117995 or D834_RS0103275

68. 3-hydroxyacyl-CoA ((R)-3-hydroxybutanoyl-CoA) (ECOAH1R), EC 4.2.1.55
   (R)-3-hydroxybutanoyl-CoA(4-) <=> crotonoyl-CoA(4-) + H2O  (cytosol)
   Genes: D834_RS0115110

69. 3-hydroxyacyl-CoA dehydratase (3-hydroxybutanoyl-CoA) (ECOAH1), EC 4.2.1.17
   (S)-3-hydroxybutanoyl-CoA(4-) <=> crotonoyl-CoA(4-) + H2O  (cytosol)
   Genes: D834_RS0117995 or D834_RS0103275

70. 2-Methylprop-2-enoyl-CoA (2-Methylbut-2-enoyl-CoA) (ECOAH9), EC 4.2.1.17
   2-methylcrotonoyl-CoA(4-) + H2O <=> (2S,3S)-3-hydroxy-2-methylbutanoyl-CoA(4-)  (cytosol)
   Genes: D834_RS0103275 or D834_RS0117995

71. 3-hydroxyacyl-CoA dehydrogenase (2-Methylacetoacetyl-CoA) (HACD9), EC 1.1.1.35
   (2S,3S)-3-hydroxy-2-methylbutanoyl-CoA(4-) + NAD+ <=> 2-methylacetoacetyl-CoA(4-) + H+ + NADH  (cytosol)
   Genes: unknown gene and (D834_RS0117995 or D834_RS0103275)

72. Fatty-Acid- Coenzyme A Ligase (Tetradecanoate) (FACOAL140i), EC 6.2.1.3
   ATP + CoA + tetradecanoate (n-C14:0) => AMP + Diphosphate + Tetradecanoyl-CoA (n-C14:0CoA)  (cytosol)
   Genes: D834_RS0108295

73. C160 Fatty Acid Activation (FACOAL160i), EC 6.2.1.3
   ATP + CoA + Hexadecanoate (n-C16:0) => AMP + Palmitoyl-CoA (n-C16:0CoA) + Diphosphate  (cytosol)
   Genes: D834_RS0108295

74. Fatty-Acid- Coenzyme A Ligase (Hexadecenoate) (FACOAL161)
   ATP + CoA + Hexadecenoate (n-C16:1) <=> AMP + Hexadecenoyl-CoA (n-C16:1CoA) + Diphosphate  (cytosol)
   Genes: D834_RS0108295

75. C180 Fatty Acid Activation (FACOAL180i), EC 6.2.1.3
   ATP + CoA + octadecanoate (n-C18:0) => AMP + Diphosphate + Stearoyl-CoA (n-C18:0CoA)  (cytosol)
   Genes: D834_RS0108295

76. C181 Fatty Acid Activation (FACOAL181i), EC 6.2.1.3
   ATP + CoA + octadecenoate (n-C18:1) => AMP + Octadecenoyl-CoA (n-C18:1CoA) + Diphosphate  (cytosol)
   Genes: D834_RS0108295

77. fatty-acid--CoA ligase (ANTEISO15) (FACOALAI15), EC 6.2.1.3
   ATP + CoA + Fatty acid (Anteiso-C15:0) <=> fa4coa,Anteiso-C15:0 CoA Anteisopentadecanoyl-CoA + AMP + Diphosphate  (cytosol)
   Genes: D834_RS0108295

78. fatty-acid--CoA ligase (ANTEISO17) (FACOALAI17), EC 6.2.1.3
   ATP + CoA + Fatty acid (Anteiso-C17:0) <=> fa12coa,Anteiso-C17:0 CoA Anteisoheptadecanoyl-CoA + AMP + Diphosphate  (cytosol)
   Genes: D834_RS0108295

79. fatty-acid--CoA ligase (ISO14) (FACOALI14), EC 6.2.1.3
   ATP + CoA + Fatty acid (Iso-C14:0) <=> AMP + fa1coa,Iso-C14:0 CoA Isotetradecanoyl-CoA + Diphosphate  (cytosol)
   Genes: D834_RS0108295

80. fatty-acid--CoA ligase (ISO15) (FACOALI15), EC 6.2.1.3
   ATP + CoA + Fatty acid (Iso-C15:0) <=> AMP + fa3coa,Iso-C15:0 CoA Isopentadecanoyl-CoA + Diphosphate  (cytosol)
   Genes: D834_RS0108295

81. fatty-acid--CoA ligase (ISO16) (FACOALI16), EC 6.2.1.3
   ATP + CoA + Fatty acid (iso-C16:0) <=> AMP + fa6coa,Iso-C16:0 CoA Isohexadecanoyl-CoA + Diphosphate  (cytosol)
   Genes: D834_RS0108295

82. fatty-acid--CoA ligase (ISO17) (FACOALI17), EC 6.2.1.3
   ATP + CoA + Fatty acid (Iso-C17:0) <=> AMP + fa11coa, Iso-C17:0 CoA Isoheptadecanoyl-CoA + Diphosphate  (cytosol)
   Genes: D834_RS0108295

83. 3-hydroxyacyl-CoA dehydrogenase (acetoacetyl-CoA) (HACD1), EC 1.1.1.35
   Acetoacetyl-CoA + H+ + NADH <=> (S)-3-hydroxybutanoyl-CoA(4-) + NAD+  (cytosol)
   Genes: (D834_RS0103275 or D834_RS0117995) and unknown gene

84. 3-hydroxyacyl-CoA dehydrogenase (3-oxohexanoyl-CoA) (HACD2), EC 1.1.1.35
   3-Oxohexanoyl-CoA + H+ + NADH <=> (S)-3-Hydroxyhexanoyl-CoA + NAD+  (cytosol)
   Genes: unknown gene and (D834_RS0117995 or D834_RS0103275)

85. 3-hydroxyacyl-CoA dehydrogenase (3-oxooctanoyl-CoA) (HACD3), EC 1.1.1.35
   3-Oxooctanoyl-CoA + H+ + NADH <=> (S)-3-Hydroxyoctanoyl-CoA + NAD+  (cytosol)
   Genes: unknown gene and (D834_RS0103275 or D834_RS0117995)

86. 3-hydroxyacyl-CoA dehydratase (3-hydroxyoctanoyl-CoA) (ECOAH3), EC 4.2.1.17
   (S)-3-Hydroxyoctanoyl-CoA <=> H2O + trans-Oct-2-enoyl-CoA  (cytosol)
   Genes: D834_RS0103275 or D834_RS0117995

87. 3-hydroxyacyl-CoA dehydrogenase (3-oxodecanoyl-CoA) (HACD4), EC 1.1.1.35
   3-Oxodecanoyl-CoA + H+ + NADH <=> (S)-3-Hydroxydecanoyl-CoA + NAD+  (cytosol)
   Genes: (D834_RS0117995 or D834_RS0103275) and unknown gene

88. 3-hydroxyacyl-CoA dehydratase (3-hydroxydecanoyl-CoA) (ECOAH4), EC 4.2.1.17
   (S)-3-Hydroxydecanoyl-CoA <=> trans-Dec-2-enoyl-CoA + H2O  (cytosol)
   Genes: D834_RS0103275 or D834_RS0117995

89. 3-hydroxyacyl-CoA dehydrogenase (3-oxododecanoyl-CoA) (HACD5), EC 1.1.1.35
   3-Oxododecanoyl-CoA + H+ + NADH <=> (S)-3-Hydroxydodecanoyl-CoA + NAD+  (cytosol)
   Genes: (D834_RS0117995 or D834_RS0103275) and unknown gene

90. 3-hydroxyacyl-CoA dehydratase (3-hydroxydodecanoyl-CoA) (ECOAH5), EC 4.2.1.17
   (S)-3-Hydroxydodecanoyl-CoA <=> trans-Dodec-2-enoyl-CoA + H2O  (cytosol)
   Genes: D834_RS0117995 or D834_RS0103275

91. 3-hydroxyacyl-CoA dehydrogenase (3-oxotetradecanoyl-CoA) (HACD6), EC 1.1.1.35
   3-Oxotetradecanoyl-CoA + H+ + NADH <=> (S)-3-Hydroxytetradecanoyl-CoA + NAD+  (cytosol)
   Genes: (D834_RS0117995 or D834_RS0103275) and unknown gene

92. 3-hydroxyacyl-CoA dehydratase (3-hydroxytetradecanoyl-CoA) (ECOAH6), EC 4.2.1.17
   (S)-3-Hydroxytetradecanoyl-CoA <=> H2O + trans-Tetradec-2-enoyl-CoA  (cytosol)
   Genes: D834_RS0103275 or D834_RS0117995

93. 3-hydroxyacyl-CoA dehydrogenase (3-oxohexadecanoyl-CoA) (HACD7), EC 1.1.1.35
   3-oxopalmitoyl-CoA(4-) + H+ + NADH <=> (S)-3-Hydroxyhexadecanoyl-CoA + NAD+  (cytosol)
   Genes: unknown gene and (D834_RS0117995 or D834_RS0103275)

94. 3-hydroxyacyl-CoA dehydratase (3-hydroxyhexadecanoyl-CoA) (ECOAH7), EC 4.2.1.17
   (S)-3-Hydroxyhexadecanoyl-CoA <=> H2O + trans-Hexadec-2-enoyl-CoA  (cytosol)
   Genes: D834_RS0117995 or D834_RS0103275

95. 3-hydroxyadipyl-CoA dehydrogenase (NADH) (HADPCOADH3), EC 1.1.1.35
   (3S)-3-Hydroxyadipyl-CoA + NAD+ => H+ + NADH + 3-Oxoadipyl-CoA  (cytosol)
   Genes: unknown gene and (D834_RS0103275 or D834_RS0117995)

96. beta-ketoacyl-ACP synthase (KAS14), EC 2.3.1.41
   Acetyl-ACP + H+ + Malonyl-[acyl-carrier protein] => acyl carrier protein + Acetoacetyl-ACP + CO2  (cytosol)
   Genes: (D834_RS0116475 and D834_RS0116495) or D834_RS0103190

97. 3-oxoacyl-[acyl-carrier-protein] reductase (n-C4:0) (3OAR40), EC 1.1.1.100
   Acetoacetyl-ACP + H+ + NADPH <=> (3R)-3-Hydroxyacyl-[acyl-carrier protein] + NADP+  (cytosol)
   Genes: D834_RS0119510 or D834_RS0116485 or D834_RS0115100

98. 3-hydroxyacyl-[acyl-carrier-protein] dehydratase (n-C4:0) (3HAD40), EC 4.2.1.59
   (3R)-3-Hydroxyacyl-[acyl-carrier protein] => But-2-enoyl-[acyl-carrier protein] + H2O  (cytosol)

99. enoyl-[acyl-carrier-protein] reductase (NADH) (n-C4:0) (EAR40x), EC 1.3.1.9
   But-2-enoyl-[acyl-carrier protein] + H+ + NADH => Butyryl-ACP (n-C4:0ACP) + NAD+  (cytosol)
   Genes: D834_RS0102440

100. 3-oxoacyl-[acyl-carrier-protein] synthase (n-C6:0) (3OAS60), EC 2.3.1.41
   Butyryl-ACP (n-C4:0ACP) + H+ + Malonyl-[acyl-carrier protein] => 3-Oxohexanoyl-[acyl-carrier protein] + acyl carrier protein + CO2  (cytosol)
   Genes: (D834_RS0116475 and D834_RS0116495) or D834_RS0103190

101. 3-oxoacyl-[acyl-carrier-protein] reductase (n-C6:0) (3OAR60), EC 1.1.1.100
   3-Oxohexanoyl-[acyl-carrier protein] + H+ + NADPH <=> (R)-3-Hydroxyhexanoyl-[acyl-carrier protein] + NADP+  (cytosol)
   Genes: D834_RS0116485 or D834_RS0119510 or D834_RS0115100

102. 3-hydroxyacyl-[acyl-carrier-protein] dehydratase (n-C6:0) (3HAD60), EC 4.2.1.59
   (R)-3-Hydroxyhexanoyl-[acyl-carrier protein] => H2O + trans-Hex-2-enoyl-[acyl-carrier protein]  (cytosol)

103. enoyl-[acyl-carrier-protein] reductase (NADH) (n-C6:0) (EAR60x), EC 1.3.1.9
   H+ + NADH + trans-Hex-2-enoyl-[acyl-carrier protein] => Hexanoyl-ACP (n-C6:0ACP) + NAD+  (cytosol)
   Genes: D834_RS0102440

104. 3-oxoacyl-[acyl-carrier-protein] synthase (n-C8:0) (3OAS80), EC 2.3.1.41
   H+ + Hexanoyl-ACP (n-C6:0ACP) + Malonyl-[acyl-carrier protein] => 3-Oxooctanoyl-[acyl-carrier protein] + acyl carrier protein + CO2  (cytosol)
   Genes: (D834_RS0116475 and D834_RS0116495) or D834_RS0103190

105. 3-oxoacyl-[acyl-carrier-protein] reductase (n-C8:0) (3OAR80), EC 1.1.1.100
   3-Oxooctanoyl-[acyl-carrier protein] + H+ + NADPH <=> (R)-3-Hydroxyoctanoyl-[acyl-carrier protein] + NADP+  (cytosol)
   Genes: D834_RS0115100 or D834_RS0116485 or D834_RS0119510

106. 3-hydroxyacyl-[acyl-carrier-protein] dehydratase (n-C8:0) (3HAD80), EC 4.2.1.59
   (R)-3-Hydroxyoctanoyl-[acyl-carrier protein] => H2O + trans-Oct-2-enoyl-[acyl-carrier protein]  (cytosol)

107. enoyl-[acyl-carrier-protein] reductase (NADH) (n-C8:0) (EAR80x), EC 1.3.1.9
   H+ + NADH + trans-Oct-2-enoyl-[acyl-carrier protein] => NAD+ + Octanoyl-ACP (n-C8:0ACP)  (cytosol)
   Genes: D834_RS0102440

108. 3-oxoacyl-[acyl-carrier-protein] synthase (n-C10:0) (3OAS100), EC 2.3.1.41
   H+ + Malonyl-[acyl-carrier protein] + Octanoyl-ACP (n-C8:0ACP) => 3-Oxodecanoyl-[acyl-carrier protein] + acyl carrier protein + CO2  (cytosol)
   Genes: (D834_RS0116495 and D834_RS0116475) or D834_RS0103190

109. 3-oxoacyl-[acyl-carrier-protein] reductase (n-C10:0) (3OAR100), EC 1.1.1.100
   3-Oxodecanoyl-[acyl-carrier protein] + H+ + NADPH <=> (R)-3-Hydroxydecanoyl-[acyl-carrier protein] + NADP+  (cytosol)
   Genes: D834_RS0119510 or D834_RS0116485 or D834_RS0115100

110. 3-hydroxyacyl-[acyl-carrier-protein] dehydratase (n-C10:0) (3HAD100), EC 4.2.1.59
   (R)-3-Hydroxydecanoyl-[acyl-carrier protein] => H2O + trans-Dec-2-enoyl-[acyl-carrier protein]  (cytosol)

111. enoyl-[acyl-carrier-protein] reductase (NADH) (n-C10:0) (EAR100x), EC 1.3.1.9
   H+ + NADH + trans-Dec-2-enoyl-[acyl-carrier protein] => Decanoyl-ACP (n-C10:0ACP) + NAD+  (cytosol)
   Genes: D834_RS0102440

112. 3-oxoacyl-[acyl-carrier-protein] synthase (n-C12:0) (3OAS120), EC 2.3.1.41
   Decanoyl-ACP (n-C10:0ACP) + H+ + Malonyl-[acyl-carrier protein] => 3-Oxododecanoyl-[acyl-carrier protein] + acyl carrier protein + CO2  (cytosol)
   Genes: (D834_RS0116475 and D834_RS0116495) or D834_RS0103190

113. 3-oxoacyl-[acyl-carrier-protein] reductase (n-C12:0) (3OAR120), EC 1.1.1.100
   3-Oxododecanoyl-[acyl-carrier protein] + H+ + NADPH <=> (R)-3-Hydroxydodecanoyl-[acyl-carrier protein] + NADP+  (cytosol)
   Genes: D834_RS0115100 or D834_RS0119510 or D834_RS0116485

114. 3-hydroxyacyl-[acyl-carrier-protein] dehydratase (n-C12:0) (3HAD120), EC 4.2.1.59
   (R)-3-Hydroxydodecanoyl-[acyl-carrier protein] => H2O + trans-Dodec-2-enoyl-[acyl-carrier protein]  (cytosol)

115. enoyl-[acyl-carrier-protein] reductase (NADH) (n-C12:0) (EAR120x), EC 1.3.1.9
   H+ + NADH + trans-Dodec-2-enoyl-[acyl-carrier protein] => Dodecanoyl-ACP (n-C12:0ACP) + NAD+  (cytosol)
   Genes: D834_RS0102440

116. 3-oxoacyl-[acyl-carrier-protein] synthase (n-C14:0) (3OAS140), EC 2.3.1.41
   Dodecanoyl-ACP (n-C12:0ACP) + H+ + Malonyl-[acyl-carrier protein] => 3-Oxotetradecanoyl-[acyl-carrier protein] + acyl carrier protein + CO2  (cytosol)
   Genes: (D834_RS0116495 and D834_RS0116475) or D834_RS0103190

117. 3-oxoacyl-[acyl-carrier-protein] reductase (n-C14:0) (3OAR140), EC 1.1.1.100
   3-Oxotetradecanoyl-[acyl-carrier protein] + H+ + NADPH <=> (R)-3-Hydroxytetradecanoyl-[acyl-carrier protein] + NADP+  (cytosol)
   Genes: D834_RS0116485 or D834_RS0119510 or D834_RS0115100

118. 3-hydroxyacyl-[acyl-carrier-protein] dehydratase (n-C14:0) (3HAD140), EC 4.2.1.59
   (R)-3-Hydroxytetradecanoyl-[acyl-carrier protein] => H2O + trans-Tetradec-2-enoyl-[acyl-carrier protein]  (cytosol)

119. enoyl-[acyl-carrier-protein] reductase (NADH) (n-C14:0) (EAR140x), EC 1.3.1.9
   H+ + NADH + trans-Tetradec-2-enoyl-[acyl-carrier protein] => Myristoyl-ACP (n-C14:0ACP) + NAD+  (cytosol)
   Genes: D834_RS0102440

120. 3-oxoacyl-[acyl-carrier-protein] synthase (n-C16:0) (3OAS160), EC 2.3.1.41
   H+ + Malonyl-[acyl-carrier protein] + Myristoyl-ACP (n-C14:0ACP) => 3-Oxohexadecanoyl-[acyl-carrier protein] + acyl carrier protein + CO2  (cytosol)
   Genes: (D834_RS0116475 and D834_RS0116495) or D834_RS0103190

121. 3-oxoacyl-[acyl-carrier-protein] reductase (n-C16:0) (3OAR160), EC 1.1.1.100
   3-Oxohexadecanoyl-[acyl-carrier protein] + H+ + NADPH <=> R-3-hydroxypalmitoyl-[acyl-carrier protein] + NADP+  (cytosol)
   Genes: D834_RS0115100 or D834_RS0116485 or D834_RS0119510

122. 3-hydroxyacyl-[acyl-carrier-protein] dehydratase (n-C16:0) (3HAD160), EC 4.2.1.59
   R-3-hydroxypalmitoyl-[acyl-carrier protein] => H2O + trans-Hexadec-2-enoyl-[acyl-carrier protein]  (cytosol)

123. enoyl-[acyl-carrier-protein] reductase (NADH) (n-C16:0) (EAR160x), EC 1.3.1.9
   H+ + NADH + trans-Hexadec-2-enoyl-[acyl-carrier protein] => NAD+ + Palmitoyl-ACP (n-C16:0ACP)  (cytosol)
   Genes: D834_RS0102440

124. 3-oxoacyl-[acyl-carrier-protein] synthase (n-C18:0) (3OAS180), EC 2.3.1.41
   H+ + Malonyl-[acyl-carrier protein] + Palmitoyl-ACP (n-C16:0ACP) => 3-Oxooctadecanoyl-[acyl-carrier protein] + acyl carrier protein + CO2  (cytosol)
   Genes: D834_RS0116475 and D834_RS0116495

125. 3-oxoacyl-[acyl-carrier-protein] reductase (n-C18:0) (3OAR180), EC 1.1.1.100
   3-Oxooctadecanoyl-[acyl-carrier protein] + H+ + NADPH <=> (R)-3-Hydroxyoctadecanoyl-[acyl-carrier protein] + NADP+  (cytosol)
   Genes: D834_RS0115100 or D834_RS0119510 or D834_RS0116485

126. 3-hydroxyacyl-[acyl-carrier-protein] dehydratase (n-C18:0) (3HAD180), EC 4.2.1.59
   (R)-3-Hydroxyoctadecanoyl-[acyl-carrier protein] => H2O + trans-octadec-2-enoyl-[acyl-carrier protein]  (cytosol)

127. enoyl-[acyl-carrier-protein] reductase (NADH) (n-C18:0) (EAR180x), EC 1.3.1.9
   H+ + NADH + trans-octadec-2-enoyl-[acyl-carrier protein] => NAD+ + Octadecanoyl-ACP (n-C18:0ACP)  (cytosol)
   Genes: D834_RS0102440